One subsystem of bin32.mdl (vicru93/Community-scale-metabolic-modelling-in-AD), a genome-scale metabolic model of an organism or community that the file does not name: 4 reactions and 4 genes.
The model file names no subsystems; reactions are grouped by the subsystem or pathway that their identifiers have in BiGG, VMH, KEGG or MetaCyc, so a group may be only a fragment of its pathway.

- 2 H2O + O2 => 2 H2O2 in the cytosol. hydrogen-peroxide:hydrogen-peroxide oxidoreductase (EC 1.11.1.21, 1.11.1.6), encoded by bin32_IDBA_re-assembly_contigs.fa_assembly.RAST.CDS.1091 and bin32_IDBA_re-assembly_contigs.fa_assembly.RAST.CDS.1091_mRNA. Rhea 20312, 20310; KEGG R00009; MetaNetX MNXR96455.
- 4-Hydroxy-2-oxoglutarate <=> Pyruvate + Glyoxalate in the cytosol. 4-hydroxy-2-oxoglutarate glyoxylate-lyase (pyruvate-forming) (EC 4.1.3.16, 4.1.3.42), encoded by bin32_IDBA_re-assembly_contigs.fa_assembly.RAST.CDS.1507. Rhea 18172; KEGG R00470; MetaNetX MNXR97219.
- NADPH + Glyoxalate + H+ => NADP + Glycolate in the cytosol. Glycolate:NADP+ oxidoreductase (EC 1.1.1.79, 1.1.1.26), encoded by bin32_IDBA_re-assembly_contigs.fa_assembly.RAST.CDS.1080 or bin32_IDBA_re-assembly_contigs.fa_assembly.RAST.CDS.1080. Rhea 10995; KEGG R00465; MetaNetX MNXR100332.
- NADH + Glyoxalate + H+ => NAD + Glycolate in the cytosol. Glycolate:NAD+ oxidoreductase (EC 1.1.99.14, 1.1.1.29, 1.1.1.26), encoded by bin32_IDBA_re-assembly_contigs.fa_assembly.RAST.CDS.1080. Rhea 18232; KEGG R00717; MetaNetX MNXR100331.

Subsystem: Glyoxylate and dicarboxylate metabolism